Vitamin B2 metabolism in Limosilactobacillus reuteri MM2-3
Subsystem of Lactobacillus_reuteri_MM2_3_ (opencobra/cobratoolbox), a genome-scale metabolic model of Limosilactobacillus reuteri MM2-3. It holds 13 reactions and 12 genes.

1. 3,4-Dihydroxy-2-butanone-4-phosphate synthase, EC 4.1.99.12
   D-ribulose 5-phosphate(2-) => H+ + 3,4-dihydroxy-2-butanone 4-phosphate + Formate  (cytosol)
   Genes: 585517.3.peg.793

2. riboflavin synthase, EC 2.5.1.78, 2.5.1.9
   3,4-dihydroxy-2-butanone 4-phosphate + 4-(1-D-Ribitylamino)-5-aminouracil => 2 H2O + phosphate + 6,7-Dimethyl-8-(1-D-ribityl)lumazine  (cytosol)
   Genes: 585517.3.peg.794

3. riboflavin synthase, EC 2.5.1.9
   2 6,7-Dimethyl-8-(1-D-ribityl)lumazine => 4-(1-D-Ribitylamino)-5-aminouracil + Riboflavin  (cytosol)
   Genes: 585517.3.peg.792

4. riboflavin kinase, EC 2.7.1.26
   ATP + Riboflavin => H+ + ADP + FMN  (cytosol)
   Genes: 585517.3.peg.1340

5. FMN adenylyltransferase, EC 2.7.7.2
   H+ + ATP + FMN => Diphosphate + FAD  (cytosol)
   Genes: 585517.3.peg.1340

6. FMN reductase, EC 1.5.1.-, 1.5.1.38, 1.5.1.39
   H+ + NADPH + FMN => NADP+ + Reduced FMN  (cytosol)
   Genes: 585517.3.peg.23

7. ferroxidase, EC 1.16.3.1
   4 H+ + O2 + 4 Fe2+ => 2 H2O + 4 Fe3+  (cytosol)
   Genes: 585517.3.peg.108 or 585517.3.peg.624

8. GTP cyclohydrolase II
   3 H2O + GTP => 2 H+ + Diphosphate + Formate + 2,5-Diamino-6-hydroxy-4-(5-phosphoribosylamino)-pyrimidine  (cytosol)
   Genes: 585517.3.peg.793

9. diaminohydroxyphosphoribosylaminopyrimidine deaminase
   H2O + H+ + 2,5-Diamino-6-hydroxy-4-(5-phosphoribosylamino)-pyrimidine => Ammonium + 5-Amino-6-(5-phosphoribosylamino)uracil  (cytosol)
   Genes: 585517.3.peg.791

10. 5-amino-6-(5-phosphoribosylamino)uracil reductase, EC 1.1.1.193
   H+ + NADPH + 5-Amino-6-(5-phosphoribosylamino)uracil => NADP+ + 5-Amino-6-(5-phosphoribitylamino)uracil  (cytosol)
   Genes: 585517.3.peg.791

11. pyrimidine phosphatase, EC 3.1.3.-, 3.1.3.104
   H2O + 5-Amino-6-(5-phosphoribitylamino)uracil => phosphate + 4-(1-D-Ribitylamino)-5-aminouracil  (cytosol)

12. GTP diphosphokinase, EC 2.7.6.5
   ATP + GTP => H+ + AMP + Guanosine 3-diphosphate 5-triphosphate  (cytosol)
   Genes: 585517.3.peg.1362 or 585517.3.peg.1869 or 585517.3.peg.464

13. 5-nucleotidase (dTMP), EC 3.1.3.35, 3.1.3.5, 3.1.3.89
   H2O + NMN => phosphate + N-Ribosylnicotinamide  (cytosol)
   Genes: 585517.3.peg.1457